A KEGG organism pathway
Organism: Leuconostoc carnosum (Prokaryotes > Bacteria > Bacilli > Leuconostoc)
Derived from the reference map by orthology, which does not show that the pathway is active here.

[Reaction sequence 1]
Step 1: L-Glutamate => N-Acetyl-L-glutamate. Acetyl-CoA + L-Glutamate <=> CoA + N-Acetyl-L-glutamate (R00259, EC 2.3.1.1). Catalysed by glutamate N-acetyltransferase / amino-acid N-acetyltransferase: C270_07335.
Step 2: N-Acetyl-L-glutamate => N-Acetyl-L-glutamate 5-phosphate. ATP + N-Acetyl-L-glutamate <=> ADP + N-Acetyl-L-glutamate 5-phosphate (R02649, EC 2.7.2.8). Catalysed by acetylglutamate kinase: C270_07340.
Step 3: N-Acetyl-L-glutamate 5-phosphate => N-Acetyl-L-glutamate 5-semialdehyde. N-Acetyl-L-glutamate 5-semialdehyde + Orthophosphate + NADP+ <=> N-Acetyl-L-glutamate 5-phosphate + NADPH + H+ (R03443, EC 1.2.1.38). Catalysed by N-acetyl-gamma-glutamyl-phosphate reductase: argC (C270_07330).
Step 4: N-Acetyl-L-glutamate 5-semialdehyde => N-Acetylornithine. N-Acetylornithine + 2-Oxoglutarate <=> N-Acetyl-L-glutamate 5-semialdehyde + L-Glutamate (R02283, EC 2.6.1.11). Catalysed by acetylornithine/N-succinyldiaminopimelate aminotransferase: C270_07345.
Step 5: N-Acetylornithine => L-Ornithine. N-Acetylornithine + L-Glutamate <=> L-Ornithine + N-Acetyl-L-glutamate (R02282, EC 2.3.1.35). Catalysed by glutamate N-acetyltransferase / amino-acid N-acetyltransferase: C270_07335.

[Reaction sequence 2]
Step 1: 3-Methyl-2-oxobutanoic acid + Acetyl-CoA => alpha-Isopropylmalate. alpha-Isopropylmalate + CoA <=> Acetyl-CoA + 3-Methyl-2-oxobutanoic acid + H2O (R01213, EC 2.3.3.13). Catalysed by 2-isopropylmalate synthase: C270_01280.
Step 2: alpha-Isopropylmalate => (2R,3S)-3-Isopropylmalate. alpha-Isopropylmalate <=> 2-Isopropylmaleate + H2O (R03968, EC 4.2.1.33). Catalysed by 3-isopropylmalate/(R)-2-methylmalate dehydratase large subunit: C270_01290; 3-isopropylmalate/(R)-2-methylmalate dehydratase small subunit: C270_01295. Then: (2R,3S)-3-Isopropylmalate <=> 2-Isopropylmaleate + H2O (R04001, EC 4.2.1.33). Catalysed by 3-isopropylmalate/(R)-2-methylmalate dehydratase large subunit: C270_01290; 3-isopropylmalate/(R)-2-methylmalate dehydratase small subunit: C270_01295.
Step 3: (2R,3S)-3-Isopropylmalate => 4-Methyl-2-oxopentanoate. (2R,3S)-3-Isopropylmalate + NAD+ <=> (2S)-2-Isopropyl-3-oxosuccinate + NADH + H+ (R04426, EC 1.1.1.85). Catalysed by 3-isopropylmalate dehydrogenase: C270_01285. Then: 4-Methyl-2-oxopentanoate + CO2 <=> (2S)-2-Isopropyl-3-oxosuccinate (R01652). Non-enzymatic.

[Reaction sequence 3]
Step 1: Pyruvate => (S)-2-Acetolactate. (S)-2-Acetolactate + CO2 <=> 2 Pyruvate (R00226, EC 2.2.1.6). Catalysed by acetolactate synthase I/II/III large subunit: C270_01990, C270_07130.
Step 2: (S)-2-Acetolactate <=> 3-Hydroxy-3-methyl-2-oxobutanoic acid (R05071, EC 1.1.1.86). Catalysed by ketol-acid reductoisomerase: C270_07120.
Step 3: 3-Hydroxy-3-methyl-2-oxobutanoic acid => (R)-2,3-Dihydroxy-3-methylbutanoate. (R)-2,3-Dihydroxy-3-methylbutanoate + NADP+ <=> 3-Hydroxy-3-methyl-2-oxobutanoic acid + NADPH + H+ (R04440, EC 1.1.1.86). Catalysed by ketol-acid reductoisomerase: C270_07120.
- Alternative to steps 2-3: (S)-2-Acetolactate => (R)-2,3-Dihydroxy-3-methylbutanoate. (R)-2,3-Dihydroxy-3-methylbutanoate + NADP+ <=> (S)-2-Acetolactate + NADPH + H+ (R04439, EC 1.1.1.86). Catalysed by ketol-acid reductoisomerase: C270_07120.
Step 4: (R)-2,3-Dihydroxy-3-methylbutanoate => 3-Methyl-2-oxobutanoic acid. (R)-2,3-Dihydroxy-3-methylbutanoate <=> 3-Methyl-2-oxobutanoic acid + H2O (R04441, EC 4.2.1.9). Catalysed by dihydroxy-acid dehydratase: C270_01240.
Step 5: 3-Methyl-2-oxobutanoic acid <=> L-Valine. L-Valine + 2-Oxoglutarate <=> 3-Methyl-2-oxobutanoic acid + L-Glutamate (R01214, EC 2.6.1.42). Catalysed by branched-chain amino acid aminotransferase: C270_03365.
Step 6: New starting compound: 2-Oxobutanoate => (S)-2-Aceto-2-hydroxybutanoate. Pyruvate + 2-Oxobutanoate <=> (S)-2-Aceto-2-hydroxybutanoate + CO2 (R08648, EC 2.2.1.6). Catalysed by acetolactate synthase I/II/III large subunit: C270_01990, C270_07130.
Step 7: (S)-2-Aceto-2-hydroxybutanoate <=> (R)-3-Hydroxy-3-methyl-2-oxopentanoate (R05069, EC 1.1.1.86). Catalysed by ketol-acid reductoisomerase: C270_07120.
Step 8: (R)-3-Hydroxy-3-methyl-2-oxopentanoate => (R)-2,3-Dihydroxy-3-methylpentanoate. (R)-2,3-Dihydroxy-3-methylpentanoate + NADP+ <=> (R)-3-Hydroxy-3-methyl-2-oxopentanoate + NADPH + H+ (R05068, EC 1.1.1.86). Catalysed by ketol-acid reductoisomerase: C270_07120.
Step 9: (R)-2,3-Dihydroxy-3-methylpentanoate => (S)-3-Methyl-2-oxopentanoic acid. (R)-2,3-Dihydroxy-3-methylpentanoate <=> (S)-3-Methyl-2-oxopentanoic acid + H2O (R05070, EC 4.2.1.9). Catalysed by dihydroxy-acid dehydratase: C270_01240.
Step 10: (S)-3-Methyl-2-oxopentanoic acid <=> L-Isoleucine. L-Isoleucine + 2-Oxoglutarate <=> (S)-3-Methyl-2-oxopentanoic acid + L-Glutamate (R02199, EC 2.6.1.42). Catalysed by branched-chain amino acid aminotransferase: C270_03365.

[Reaction sequence 4 (genes listed for only part of it)]
Step 1: Pyruvate => (R)-2-Methylmalate. Reaction R07399. No gene is listed for this step.
Step 2: (R)-2-Methylmalate => 2-Methylmaleate. (R)-2-Methylmalate <=> 2-Methylmaleate + H2O (R03896, EC 4.2.1.35). Catalysed by 3-isopropylmalate/(R)-2-methylmalate dehydratase large subunit: C270_01290; 3-isopropylmalate/(R)-2-methylmalate dehydratase small subunit: C270_01295.
Step 3: 2-Methylmaleate => D-erythro-3-Methylmalate. 2-Methylmaleate + H2O <=> D-erythro-3-Methylmalate (R03898, EC 4.2.1.35). Catalysed by 3-isopropylmalate/(R)-2-methylmalate dehydratase large subunit: C270_01290; 3-isopropylmalate/(R)-2-methylmalate dehydratase small subunit: C270_01295.
Step 4: D-erythro-3-Methylmalate => 2-Oxobutanoate. 2-Oxobutanoate + CO2 + NADH + H+ <=> D-erythro-3-Methylmalate + NAD+ (R00994, EC 1.1.1.85). Catalysed by 3-isopropylmalate dehydrogenase: C270_01285.

[Further reactions]
- L-Aspartate => 4-Phospho-L-aspartate. ATP + L-Aspartate <=> ADP + 4-Phospho-L-aspartate (R00480, EC 2.7.2.4). Catalysed by aspartate kinase: C270_04475.
- 4-Phospho-L-aspartate => L-Aspartate 4-semialdehyde. L-Aspartate 4-semialdehyde + Orthophosphate + NADP+ <=> 4-Phospho-L-aspartate + NADPH + H+ (R02291, EC 1.2.1.11). Catalysed by aspartate-semialdehyde dehydrogenase: C270_00395.
- 2-Oxoglutarate => Succinyl-CoA. 2-Oxoglutarate + CoA + NAD+ <=> Succinyl-CoA + CO2 + NADH + H+ (R08549, EC 1.2.1.105). Catalysed by dihydrolipoyl dehydrogenase: C270_05890.
- 2-Oxoadipate => Glutaryl-CoA. 2-Oxoadipate + CoA + NAD+ <=> Glutaryl-CoA + CO2 + NADH + H+ (R01933, EC 1.2.1.-). Catalysed by dihydrolipoyl dehydrogenase: C270_05890.
- 2-Oxoadipate <=> L-2-Aminoadipate. L-2-Aminoadipate + 2-Oxoglutarate <=> 2-Oxoadipate + L-Glutamate (R01939, EC 2.6.1.39). Catalysed by 2-aminoadipate transaminase: C270_07680.
- Pyruvate => Acetyl-CoA. Pyruvate + CoA + NAD+ <=> Acetyl-CoA + CO2 + NADH + H+ (R00209, EC 1.2.1.104). Catalysed by pyruvate dehydrogenase E1 component subunit alpha: C270_05905; pyruvate dehydrogenase E1 component subunit beta: C270_05900; dihydrolipoyl dehydrogenase: C270_05890; pyruvate dehydrogenase E2 component (dihydrolipoyllysine-residue acetyltransferase): C270_05895.
- (S)-2-Acetolactate => (R)-Acetoin. (S)-2-Acetolactate <=> (R)-Acetoin + CO2 (R02948, EC 4.1.1.5). Catalysed by acetolactate decarboxylase: C270_05745.
- 3-Methyl-2-oxobutanoic acid => 2-Methylpropanoyl-CoA. 3-Methyl-2-oxobutanoic acid + CoA + NAD+ <=> 2-Methylpropanoyl-CoA + CO2 + NADH + H+ (R01210, EC 1.2.1.25). Catalysed by dihydrolipoyl dehydrogenase: C270_05890.
- 2-Oxobutanoate <=> (S)-2-Aminobutanoate. (S)-2-Aminobutanoate + 2-Oxoglutarate <=> 2-Oxobutanoate + L-Glutamate (R10991, EC 2.6.1.42). Catalysed by branched-chain amino acid aminotransferase: C270_03365.
- (S)-3-Methyl-2-oxopentanoic acid => (S)-2-Methylbutanoyl-CoA. (S)-3-Methyl-2-oxopentanoic acid + CoA + NAD+ <=> (S)-2-Methylbutanoyl-CoA + CO2 + NADH + H+ (R03171, EC 1.2.1.25). Catalysed by dihydrolipoyl dehydrogenase: C270_05890.
- alpha-Isopropylmalate => (2R,3S)-3-Isopropylmalate. (2R,3S)-3-Isopropylmalate <=> alpha-Isopropylmalate (R10170, EC 4.2.1.33). Catalysed by 3-isopropylmalate/(R)-2-methylmalate dehydratase large subunit: C270_01290; 3-isopropylmalate/(R)-2-methylmalate dehydratase small subunit: C270_01295.
- (2R,3S)-3-Isopropylmalate => 4-Methyl-2-oxopentanoate. (2R,3S)-3-Isopropylmalate + NAD+ <=> 4-Methyl-2-oxopentanoate + CO2 + NADH + H+ (R10052, EC 1.1.1.85). Catalysed by 3-isopropylmalate dehydrogenase: C270_01285.
- 4-Methyl-2-oxopentanoate <=> L-Leucine. L-Leucine + 2-Oxoglutarate <=> 4-Methyl-2-oxopentanoate + L-Glutamate (R01090, EC 2.6.1.42). Catalysed by branched-chain amino acid aminotransferase: C270_03365.
- 4-Methyl-2-oxopentanoate => 3-Methylbutanoyl-CoA. 4-Methyl-2-oxopentanoate + CoA + NAD+ <=> 3-Methylbutanoyl-CoA + CO2 + NADH + H+ (R01651, EC 1.2.1.25). Catalysed by dihydrolipoyl dehydrogenase: C270_05890.
- L-Alanine <=> Pyruvate. L-Alanine + Glyoxylate <=> Pyruvate + Glycine (R00369, EC 2.6.1.-). Catalysed by 2-aminoadipate transaminase: C270_07680.
- 2-(2'-Methylthio)ethylmalic acid <=> 3-(2'-Methylthio)ethylmalic acid (R08620, EC 4.2.1.170). Catalysed by 3-isopropylmalate/(R)-2-methylmalate dehydratase large subunit: C270_01290.
- Links 2-Oxo-5-methylthiopentanoic acid and Homomethionine. 2-Oxo-5-methylthiopentanoic acid + L-Amino acid <=> Homomethionine + 2-Oxo acid (R08622, EC 2.6.1.-). Catalysed by branched-chain amino acid aminotransferase: C270_03365.
- 2-(3'-Methylthio)propylmalic acid <=> 3-(3'-Methylthio)propylmalic acid (R08624, EC 4.2.1.170). Catalysed by 3-isopropylmalate/(R)-2-methylmalate dehydratase large subunit: C270_01290.
- Links 2-Oxo-6-methylthiohexanoic acid and Dihomomethionine. 2-Oxo-6-methylthiohexanoic acid + L-Amino acid <=> Dihomomethionine + 2-Oxo acid (R08626, EC 2.6.1.-). Catalysed by branched-chain amino acid aminotransferase: C270_03365.
- 2-(4'-Methylthio)butylmalic acid <=> 3-(4'-Methylthio)butylmalic acid (R08628, EC 4.2.1.170). Catalysed by 3-isopropylmalate/(R)-2-methylmalate dehydratase large subunit: C270_01290.
- 2-(5'-Methylthio)pentylmalic acid <=> 3-(5'-Methylthio)pentylmalic acid (R08634, EC 4.2.1.170). Catalysed by 3-isopropylmalate/(R)-2-methylmalate dehydratase large subunit: C270_01290.
- 2-(6'-Methylthio)hexylmalic acid <=> 3-(6'-Methylthio)hexylmalic acid (R08641, EC 4.2.1.170). Catalysed by 3-isopropylmalate/(R)-2-methylmalate dehydratase large subunit: C270_01290.
- 2-(7'-Methylthio)heptylmalic acid <=> 3-(7'-Methylthio)heptylmalic acid (R08645, EC 4.2.1.170). Catalysed by 3-isopropylmalate/(R)-2-methylmalate dehydratase large subunit: C270_01290.

The pathway described above: 2-Oxocarboxylic acid metabolism - Leuconostoc carnosum
KEGG pathway lcn01210
Class: Pathway map

2-Oxocarboxylic acids, also called 2-oxo acids and alpha-keto acids, are the most elementary set of metabolites that includes pyruvate (2-oxopropanoate), 2-oxobutanoate, oxaloacetate (2-oxosuccinate) and 2-oxoglutarate. This diagram illustrates the architecture of chain extension and modification reaction modules for 2-oxocarboxylic acids. The chain extension module RM001 is a tricarboxylic pathway where acetyl-CoA derived carbon is used to extend the chain length by one. The chain modification modules RM002 (including RM032) and RM033, together with a reductive amination step (RC00006 or RC00036), generate basic and branched-chain amino acids, respectively. The modification module RM030 is used in the biosynthesis of glucosinolates, a class of plant secondary metabolites, for conversion to oxime followed by addition of thio-glucose moiety. Furthermore, the chain extension from 2-oxoadipate to 2-oxosuberate is followed by coenzyme B biosynthesis in methonogenic archaea.

[Modules complete in this genome]
- Ornithine biosynthesis, glutamate => ornithine (M00028)
- Leucine biosynthesis, 2-oxoisovalerate => 2-oxoisocaproate (M00432)
- Pyruvate oxidation, pyruvate => acetyl-CoA (M00307)

[Related pathways]
- Citrate cycle (TCA cycle); Arginine biosynthesis; Alanine, aspartate and glutamate metabolism; Glycine, serine and threonine metabolism; Cysteine and methionine metabolism; Valine, leucine and isoleucine biosynthesis; Lysine biosynthesis; Lysine degradation; Pyruvate metabolism; Propanoate metabolism; Methane metabolism
